Reactions with no subsystem in Homo sapiens (part 55 of 103)
Subsystem of ecHuman-isozyme (HanhanXioyoge/ECOMAP), a genome-scale metabolic model of Homo sapiens. It holds 23914 reactions and 2328 genes.

12972. MAR01122_EXP_12, EC 2.5.1.18
   12-keto-LTB4 + GSH → 12-oxo-c-LTB3  (peroxisome)
   Genes: GSTO1

12973. (reversible), EC 2.5.1.18
   12-oxo-c-LTB3 → 12-keto-LTB4 + GSH  (peroxisome)
   Genes: GSTO1

12974. MAR01122_EXP_13, EC 2.5.1.18
   12-keto-LTB4 + GSH → 12-oxo-c-LTB3  (peroxisome)
   Genes: HPGDS

12975. (reversible), EC 2.5.1.18
   12-oxo-c-LTB3 → 12-keto-LTB4 + GSH  (peroxisome)
   Genes: HPGDS

12976. MAR01122_EXP_14, EC 2.5.1.18
   12-keto-LTB4 + GSH → 12-oxo-c-LTB3  (peroxisome)
   Genes: GSTM4

12977. (reversible), EC 2.5.1.18
   12-oxo-c-LTB3 → 12-keto-LTB4 + GSH  (peroxisome)
   Genes: GSTM4

12978. MAR01122_EXP_15, EC 2.5.1.18
   12-keto-LTB4 + GSH → 12-oxo-c-LTB3  (peroxisome)
   Genes: GSTA4

12979. (reversible), EC 2.5.1.18
   12-oxo-c-LTB3 → 12-keto-LTB4 + GSH  (peroxisome)
   Genes: GSTA4

12980. MAR01122_EXP_16, EC 2.5.1.18
   12-keto-LTB4 + GSH → 12-oxo-c-LTB3  (peroxisome)
   Genes: GSTA3

12981. (reversible), EC 2.5.1.18
   12-oxo-c-LTB3 → 12-keto-LTB4 + GSH  (peroxisome)
   Genes: GSTA3

12982. MAR01122_EXP_17, EC 2.5.1.18
   12-keto-LTB4 + GSH → 12-oxo-c-LTB3  (peroxisome)
   Genes: GSTA5

12983. (reversible), EC 2.5.1.18
   12-oxo-c-LTB3 → 12-keto-LTB4 + GSH  (peroxisome)
   Genes: GSTA5

12984. MAR01122_EXP_18, EC 2.5.1.18
   12-keto-LTB4 + GSH → 12-oxo-c-LTB3  (peroxisome)
   Genes: GSTK1

12985. (reversible), EC 2.5.1.18
   12-oxo-c-LTB3 → 12-keto-LTB4 + GSH  (peroxisome)
   Genes: GSTK1

12986. MAR01122_EXP_19, EC 2.5.1.18
   12-keto-LTB4 + GSH → 12-oxo-c-LTB3  (peroxisome)
   Genes: GSTM2

12987. (reversible), EC 2.5.1.18
   12-oxo-c-LTB3 → 12-keto-LTB4 + GSH  (peroxisome)
   Genes: GSTM2

12988. MAR01122_EXP_2, EC 2.5.1.18
   12-keto-LTB4 + GSH → 12-oxo-c-LTB3  (peroxisome)
   Genes: GSTO2

12989. (reversible), EC 2.5.1.18
   12-oxo-c-LTB3 → 12-keto-LTB4 + GSH  (peroxisome)
   Genes: GSTO2

12990. MAR01122_EXP_20, EC 2.5.1.18
   12-keto-LTB4 + GSH → 12-oxo-c-LTB3  (peroxisome)
   Genes: GSTA1

12991. (reversible), EC 2.5.1.18
   12-oxo-c-LTB3 → 12-keto-LTB4 + GSH  (peroxisome)
   Genes: GSTA1

12992. MAR01122_EXP_21, EC 2.5.1.18
   12-keto-LTB4 + GSH → 12-oxo-c-LTB3  (peroxisome)
   Genes: GSTA2

12993. (reversible), EC 2.5.1.18
   12-oxo-c-LTB3 → 12-keto-LTB4 + GSH  (peroxisome)
   Genes: GSTA2

12994. MAR01122_EXP_3, EC 2.5.1.18
   12-keto-LTB4 + GSH → 12-oxo-c-LTB3  (peroxisome)
   Genes: GSTP1

12995. (reversible), EC 2.5.1.18
   12-oxo-c-LTB3 → 12-keto-LTB4 + GSH  (peroxisome)
   Genes: GSTP1

12996. MAR01122_EXP_4, EC 2.5.1.18
   12-keto-LTB4 + GSH → 12-oxo-c-LTB3  (peroxisome)
   Genes: MGST2

12997. (reversible), EC 2.5.1.18
   12-oxo-c-LTB3 → 12-keto-LTB4 + GSH  (peroxisome)
   Genes: MGST2

12998. MAR01122_EXP_5, EC 2.5.1.18
   12-keto-LTB4 + GSH → 12-oxo-c-LTB3  (peroxisome)
   Genes: GSTZ1

12999. (reversible), EC 2.5.1.18
   12-oxo-c-LTB3 → 12-keto-LTB4 + GSH  (peroxisome)
   Genes: GSTZ1

13000. MAR01122_EXP_6, EC 2.5.1.18
   12-keto-LTB4 + GSH → 12-oxo-c-LTB3  (peroxisome)
   Genes: GSTT2B

13001. (reversible), EC 2.5.1.18
   12-oxo-c-LTB3 → 12-keto-LTB4 + GSH  (peroxisome)
   Genes: GSTT2B

13002. MAR01122_EXP_7, EC 2.5.1.18
   12-keto-LTB4 + GSH → 12-oxo-c-LTB3  (peroxisome)
   Genes: GSTM1

13003. (reversible), EC 2.5.1.18
   12-oxo-c-LTB3 → 12-keto-LTB4 + GSH  (peroxisome)
   Genes: GSTM1

13004. MAR01122_EXP_8, EC 2.5.1.18
   12-keto-LTB4 + GSH → 12-oxo-c-LTB3  (peroxisome)
   Genes: GSTM5

13005. (reversible), EC 2.5.1.18
   12-oxo-c-LTB3 → 12-keto-LTB4 + GSH  (peroxisome)
   Genes: GSTM5

13006. MAR01122_EXP_9, EC 2.5.1.18
   12-keto-LTB4 + GSH → 12-oxo-c-LTB3  (peroxisome)
   Genes: GSTM3

13007. (reversible), EC 2.5.1.18
   12-oxo-c-LTB3 → 12-keto-LTB4 + GSH  (peroxisome)
   Genes: GSTM3

13008. MAR01230_EXP_1, EC 1.3.1.-
   12-keto-LTB4 + H+ + NADH → 10,11-dihydro-12-oxo-LTB4 + NAD+  (peroxisome)
   Genes: PTGR1

13009. MAR01233_EXP_1, EC 1.1.1.184
   10,11-dihydro-12-oxo-LTB4 + H+ + NADPH → 10,11-dihydro-LTB4 + NADP+  (peroxisome)
   Genes: DHRS4

13010. MAR01266_EXP_1, EC 6.2.1.3
   10,11-dihydro-LTB4 + ATP + CoA → 10,11-dihydro-LTB4-CoA + AMP + PPi  (peroxisome)
   Genes: ACSL4

13011. MAR01271_EXP_1, EC 1.3.3.6
   10,11-dihydro-LTB4-CoA + FAD → 5(S),12(R)-dihydroxy-eicosa-2,8-trans-6,14-cis-tetraenoyl-CoA + FADH2  (peroxisome)
   Genes: ACOX3

13012. MAR01273, EC 4.2.1.17
   5(S),12(R)-dihydroxy-eicosa-2,8-trans-6,14-cis-tetraenoyl-CoA + H2O → 3(S),5(S),12(R)-trihydroxy-eicosa-8-trans-6,14-cis-trienoyl-CoA  (peroxisome)
   Genes: HADHA and EHHADH and ECI1 and ECI2

13013. MAR01275, EC 1.1.1.35, 1.1.1.211
   3(S),5(S),12(R)-trihydroxy-eicosa-8-trans-6,14-cis-trienoyl-CoA + NAD+ → 3-oxo-5(S),12(R)-dihydroxy-eicosa-8-trans-6,14-cis-trienoyl-CoA + H+ + NADH  (peroxisome)
   Genes: ACAA1 and EHHADH and HSD17B4

13014. MAR01277, EC 2.3.1.16
   3-oxo-5(S),12(R)-dihydroxy-eicosa-8-trans-6,14-cis-trienoyl-CoA + CoA → 3(S),10(R)-OH-octadeca-6-trans-4,12-cis-trienoyl-CoA + acetyl-CoA  (peroxisome)
   Genes: ACAA1 and MYO5B

13015. MAR01279_EXP_1, EC 3.1.2.2
   3(S),10(R)-OH-octadeca-6-trans-4,12-cis-trienoyl-CoA + H2O → 3(S),10(R)-OH-octadeca-6-trans-4,12-cis-trienoate + CoA + H+  (peroxisome)
   Genes: ACOT7

13016. MAR01279_EXP_2, EC 3.1.2.2
   3(S),10(R)-OH-octadeca-6-trans-4,12-cis-trienoyl-CoA + H2O → 3(S),10(R)-OH-octadeca-6-trans-4,12-cis-trienoate + CoA + H+  (peroxisome)
   Genes: ACOT2

13017. MAR01279_EXP_3, EC 3.1.2.2
   3(S),10(R)-OH-octadeca-6-trans-4,12-cis-trienoyl-CoA + H2O → 3(S),10(R)-OH-octadeca-6-trans-4,12-cis-trienoate + CoA + H+  (peroxisome)
   Genes: BAAT

13018. MAR01279_EXP_4, EC 3.1.2.2
   3(S),10(R)-OH-octadeca-6-trans-4,12-cis-trienoyl-CoA + H2O → 3(S),10(R)-OH-octadeca-6-trans-4,12-cis-trienoate + CoA + H+  (peroxisome)
   Genes: ACOT4

13019. MAR01279_EXP_5, EC 3.1.2.2
   3(S),10(R)-OH-octadeca-6-trans-4,12-cis-trienoyl-CoA + H2O → 3(S),10(R)-OH-octadeca-6-trans-4,12-cis-trienoate + CoA + H+  (peroxisome)
   Genes: ACOT1

13020. MAR01279_EXP_6, EC 3.1.2.2
   3(S),10(R)-OH-octadeca-6-trans-4,12-cis-trienoyl-CoA + H2O → 3(S),10(R)-OH-octadeca-6-trans-4,12-cis-trienoate + CoA + H+  (peroxisome)
   Genes: ACOT6

13021. MAR01271_EXP_2, EC 1.3.3.6
   10,11-dihydro-LTB4-CoA + FAD → 5(S),12(R)-dihydroxy-eicosa-2,8-trans-6,14-cis-tetraenoyl-CoA + FADH2  (peroxisome)
   Genes: ACOX1

13022. MAR01266_EXP_2, EC 6.2.1.3
   10,11-dihydro-LTB4 + ATP + CoA → 10,11-dihydro-LTB4-CoA + AMP + PPi  (peroxisome)
   Genes: ACSBG1

13023. MAR01266_EXP_3, EC 6.2.1.3
   10,11-dihydro-LTB4 + ATP + CoA → 10,11-dihydro-LTB4-CoA + AMP + PPi  (peroxisome)
   Genes: ACSL3

13024. MAR01266_EXP_4, EC 6.2.1.3
   10,11-dihydro-LTB4 + ATP + CoA → 10,11-dihydro-LTB4-CoA + AMP + PPi  (peroxisome)
   Genes: ACSBG2

13025. MAR01266_EXP_5, EC 6.2.1.3
   10,11-dihydro-LTB4 + ATP + CoA → 10,11-dihydro-LTB4-CoA + AMP + PPi  (peroxisome)
   Genes: SLC27A2

13026. MAR01266_EXP_6, EC 6.2.1.3
   10,11-dihydro-LTB4 + ATP + CoA → 10,11-dihydro-LTB4-CoA + AMP + PPi  (peroxisome)
   Genes: ACSL1

13027. MAR01266_EXP_7, EC 6.2.1.3
   10,11-dihydro-LTB4 + ATP + CoA → 10,11-dihydro-LTB4-CoA + AMP + PPi  (peroxisome)
   Genes: ACSL6

13028. MAR01266_EXP_8, EC 6.2.1.3
   10,11-dihydro-LTB4 + ATP + CoA → 10,11-dihydro-LTB4-CoA + AMP + PPi  (peroxisome)
   Genes: ACSL5

13029. MAR01233_EXP_2, EC 1.1.1.184
   10,11-dihydro-12-oxo-LTB4 + H+ + NADPH → 10,11-dihydro-LTB4 + NADP+  (peroxisome)
   Genes: CBR1

13030. MAR01233_EXP_3, EC 1.1.1.184
   10,11-dihydro-12-oxo-LTB4 + H+ + NADPH → 10,11-dihydro-LTB4 + NADP+  (peroxisome)
   Genes: CBR3

13031. (reversible), EC 1.1.1.184
   10,11-dihydro-12-oxo-LTB4 + H+ + NADPH → 10,11-dihydro-12-epi-LTB4 + NADP+  (peroxisome)
   Genes: DHRS4

13032. MAR01282_EXP_1, EC 1.1.1.184
   10,11-dihydro-12-epi-LTB4 + NADP+ → 10,11-dihydro-12-oxo-LTB4 + H+ + NADPH  (peroxisome)
   Genes: DHRS4

13033. (reversible), EC 1.1.1.184
   10,11-dihydro-12-oxo-LTB4 + H+ + NADPH → 10,11-dihydro-12-epi-LTB4 + NADP+  (peroxisome)
   Genes: CBR1

13034. MAR01282_EXP_2, EC 1.1.1.184
   10,11-dihydro-12-epi-LTB4 + NADP+ → 10,11-dihydro-12-oxo-LTB4 + H+ + NADPH  (peroxisome)
   Genes: CBR1

13035. (reversible), EC 1.1.1.184
   10,11-dihydro-12-oxo-LTB4 + H+ + NADPH → 10,11-dihydro-12-epi-LTB4 + NADP+  (peroxisome)
   Genes: CBR3

13036. MAR01282_EXP_3, EC 1.1.1.184
   10,11-dihydro-12-epi-LTB4 + NADP+ → 10,11-dihydro-12-oxo-LTB4 + H+ + NADPH  (peroxisome)
   Genes: CBR3

13037. Long-Chain-Fatty-Acid- Coenzyme A Ligase, EC 6.2.1.3
   10,11-dihydro-12-epi-LTB4 + ATP + CoA → 10,11-dihydro-LTB4-CoA + AMP + PPi  (peroxisome)
   Genes: ACSL4

13038. Long-Chain-Fatty-Acid- Coenzyme A Ligase, EC 6.2.1.3
   10,11-dihydro-12-epi-LTB4 + ATP + CoA → 10,11-dihydro-LTB4-CoA + AMP + PPi  (peroxisome)
   Genes: ACSL3

13039. Long-Chain-Fatty-Acid- Coenzyme A Ligase, EC 6.2.1.3
   10,11-dihydro-12-epi-LTB4 + ATP + CoA → 10,11-dihydro-LTB4-CoA + AMP + PPi  (peroxisome)
   Genes: SLC27A2

13040. Long-Chain-Fatty-Acid- Coenzyme A Ligase, EC 6.2.1.3
   10,11-dihydro-12-epi-LTB4 + ATP + CoA → 10,11-dihydro-LTB4-CoA + AMP + PPi  (peroxisome)
   Genes: ACSL1

13041. Long-Chain-Fatty-Acid- Coenzyme A Ligase, EC 6.2.1.3
   10,11-dihydro-12-epi-LTB4 + ATP + CoA → 10,11-dihydro-LTB4-CoA + AMP + PPi  (peroxisome)
   Genes: ACSL6

13042. Long-Chain-Fatty-Acid- Coenzyme A Ligase, EC 6.2.1.3
   10,11-dihydro-12-epi-LTB4 + ATP + CoA → 10,11-dihydro-LTB4-CoA + AMP + PPi  (peroxisome)
   Genes: ACSL5

13043. MAR01230_EXP_2, EC 1.3.1.-
   12-keto-LTB4 + H+ + NADH → 10,11-dihydro-12-oxo-LTB4 + NAD+  (peroxisome)
   Genes: HSD17B12

13044. MAR01230_EXP_3, EC 1.3.1.-
   12-keto-LTB4 + H+ + NADH → 10,11-dihydro-12-oxo-LTB4 + NAD+  (peroxisome)
   Genes: TECRL

13045. (reversible), EC 2.5.1.18
   estrone-2,3-quinone + GSH → 2-hydroxyestrone-1-S-glutathione  (peroxisome)
   Genes: MGST1

13046. MAR02071_EXP_1, EC 2.5.1.18
   2-hydroxyestrone-1-S-glutathione → estrone-2,3-quinone + GSH  (peroxisome)
   Genes: MGST1

13047. (reversible), EC 2.5.1.18
   estrone-2,3-quinone + GSH → 2-hydroxyestrone-1-S-glutathione  (peroxisome)
   Genes: MGST3

13048. MAR02071_EXP_10, EC 2.5.1.18
   2-hydroxyestrone-1-S-glutathione → estrone-2,3-quinone + GSH  (peroxisome)
   Genes: MGST3

13049. (reversible), EC 2.5.1.18
   estrone-2,3-quinone + GSH → 2-hydroxyestrone-1-S-glutathione  (peroxisome)
   Genes: GSTO1

13050. MAR02071_EXP_11, EC 2.5.1.18
   2-hydroxyestrone-1-S-glutathione → estrone-2,3-quinone + GSH  (peroxisome)
   Genes: GSTO1

13051. (reversible), EC 2.5.1.18
   estrone-2,3-quinone + GSH → 2-hydroxyestrone-1-S-glutathione  (peroxisome)
   Genes: HPGDS

13052. MAR02071_EXP_12, EC 2.5.1.18
   2-hydroxyestrone-1-S-glutathione → estrone-2,3-quinone + GSH  (peroxisome)
   Genes: HPGDS

13053. (reversible), EC 2.5.1.18
   estrone-2,3-quinone + GSH → 2-hydroxyestrone-1-S-glutathione  (peroxisome)
   Genes: GSTM4

13054. MAR02071_EXP_13, EC 2.5.1.18
   2-hydroxyestrone-1-S-glutathione → estrone-2,3-quinone + GSH  (peroxisome)
   Genes: GSTM4

13055. (reversible), EC 2.5.1.18
   estrone-2,3-quinone + GSH → 2-hydroxyestrone-1-S-glutathione  (peroxisome)
   Genes: GSTA4

13056. MAR02071_EXP_14, EC 2.5.1.18
   2-hydroxyestrone-1-S-glutathione → estrone-2,3-quinone + GSH  (peroxisome)
   Genes: GSTA4

13057. (reversible), EC 2.5.1.18
   estrone-2,3-quinone + GSH → 2-hydroxyestrone-1-S-glutathione  (peroxisome)
   Genes: GSTA3

13058. MAR02071_EXP_15, EC 2.5.1.18
   2-hydroxyestrone-1-S-glutathione → estrone-2,3-quinone + GSH  (peroxisome)
   Genes: GSTA3

13059. (reversible), EC 2.5.1.18
   estrone-2,3-quinone + GSH → 2-hydroxyestrone-1-S-glutathione  (peroxisome)
   Genes: GSTA5

13060. MAR02071_EXP_16, EC 2.5.1.18
   2-hydroxyestrone-1-S-glutathione → estrone-2,3-quinone + GSH  (peroxisome)
   Genes: GSTA5

13061. (reversible), EC 2.5.1.18
   estrone-2,3-quinone + GSH → 2-hydroxyestrone-1-S-glutathione  (peroxisome)
   Genes: GSTK1

13062. MAR02071_EXP_17, EC 2.5.1.18
   2-hydroxyestrone-1-S-glutathione → estrone-2,3-quinone + GSH  (peroxisome)
   Genes: GSTK1

13063. (reversible), EC 2.5.1.18
   estrone-2,3-quinone + GSH → 2-hydroxyestrone-1-S-glutathione  (peroxisome)
   Genes: GSTM2

13064. MAR02071_EXP_18, EC 2.5.1.18
   2-hydroxyestrone-1-S-glutathione → estrone-2,3-quinone + GSH  (peroxisome)
   Genes: GSTM2

13065. (reversible), EC 2.5.1.18
   estrone-2,3-quinone + GSH → 2-hydroxyestrone-1-S-glutathione  (peroxisome)
   Genes: GSTA1

13066. MAR02071_EXP_19, EC 2.5.1.18
   2-hydroxyestrone-1-S-glutathione → estrone-2,3-quinone + GSH  (peroxisome)
   Genes: GSTA1

13067. (reversible), EC 2.5.1.18
   estrone-2,3-quinone + GSH → 2-hydroxyestrone-1-S-glutathione  (peroxisome)
   Genes: GSTO2

13068. MAR02071_EXP_2, EC 2.5.1.18
   2-hydroxyestrone-1-S-glutathione → estrone-2,3-quinone + GSH  (peroxisome)
   Genes: GSTO2

13069. (reversible), EC 2.5.1.18
   estrone-2,3-quinone + GSH → 2-hydroxyestrone-1-S-glutathione  (peroxisome)
   Genes: GSTA2

13070. MAR02071_EXP_20, EC 2.5.1.18
   2-hydroxyestrone-1-S-glutathione → estrone-2,3-quinone + GSH  (peroxisome)
   Genes: GSTA2

13071. (reversible), EC 2.5.1.18
   estrone-2,3-quinone + GSH → 2-hydroxyestrone-1-S-glutathione  (peroxisome)
   Genes: GSTP1

13072. MAR02071_EXP_3, EC 2.5.1.18
   2-hydroxyestrone-1-S-glutathione → estrone-2,3-quinone + GSH  (peroxisome)
   Genes: GSTP1

13073. (reversible), EC 2.5.1.18
   estrone-2,3-quinone + GSH → 2-hydroxyestrone-1-S-glutathione  (peroxisome)
   Genes: MGST2

13074. MAR02071_EXP_4, EC 2.5.1.18
   2-hydroxyestrone-1-S-glutathione → estrone-2,3-quinone + GSH  (peroxisome)
   Genes: MGST2

13075. (reversible), EC 2.5.1.18
   estrone-2,3-quinone + GSH → 2-hydroxyestrone-1-S-glutathione  (peroxisome)
   Genes: GSTZ1

13076. MAR02071_EXP_5, EC 2.5.1.18
   2-hydroxyestrone-1-S-glutathione → estrone-2,3-quinone + GSH  (peroxisome)
   Genes: GSTZ1

13077. (reversible), EC 2.5.1.18
   estrone-2,3-quinone + GSH → 2-hydroxyestrone-1-S-glutathione  (peroxisome)
   Genes: GSTT2B

13078. MAR02071_EXP_6, EC 2.5.1.18
   2-hydroxyestrone-1-S-glutathione → estrone-2,3-quinone + GSH  (peroxisome)
   Genes: GSTT2B

13079. (reversible), EC 2.5.1.18
   estrone-2,3-quinone + GSH → 2-hydroxyestrone-1-S-glutathione  (peroxisome)
   Genes: GSTM1

13080. MAR02071_EXP_7, EC 2.5.1.18
   2-hydroxyestrone-1-S-glutathione → estrone-2,3-quinone + GSH  (peroxisome)
   Genes: GSTM1

13081. (reversible), EC 2.5.1.18
   estrone-2,3-quinone + GSH → 2-hydroxyestrone-1-S-glutathione  (peroxisome)
   Genes: GSTM5

13082. MAR02071_EXP_8, EC 2.5.1.18
   2-hydroxyestrone-1-S-glutathione → estrone-2,3-quinone + GSH  (peroxisome)
   Genes: GSTM5

13083. (reversible), EC 2.5.1.18
   estrone-2,3-quinone + GSH → 2-hydroxyestrone-1-S-glutathione  (peroxisome)
   Genes: GSTM3

13084. MAR02071_EXP_9, EC 2.5.1.18
   2-hydroxyestrone-1-S-glutathione → estrone-2,3-quinone + GSH  (peroxisome)
   Genes: GSTM3

13085. (reversible), EC 2.5.1.18
   estrone-2,3-quinone + GSH → 2-hydroxyestrone-4-S-glutathione  (peroxisome)
   Genes: MGST1

13086. MAR02075_EXP_1, EC 2.5.1.18
   2-hydroxyestrone-4-S-glutathione → estrone-2,3-quinone + GSH  (peroxisome)
   Genes: MGST1

13087. (reversible), EC 2.5.1.18
   estrone-2,3-quinone + GSH → 2-hydroxyestrone-4-S-glutathione  (peroxisome)
   Genes: MGST3

13088. MAR02075_EXP_10, EC 2.5.1.18
   2-hydroxyestrone-4-S-glutathione → estrone-2,3-quinone + GSH  (peroxisome)
   Genes: MGST3

13089. (reversible), EC 2.5.1.18
   estrone-2,3-quinone + GSH → 2-hydroxyestrone-4-S-glutathione  (peroxisome)
   Genes: GSTO1

13090. MAR02075_EXP_11, EC 2.5.1.18
   2-hydroxyestrone-4-S-glutathione → estrone-2,3-quinone + GSH  (peroxisome)
   Genes: GSTO1

13091. (reversible), EC 2.5.1.18
   estrone-2,3-quinone + GSH → 2-hydroxyestrone-4-S-glutathione  (peroxisome)
   Genes: HPGDS

13092. MAR02075_EXP_12, EC 2.5.1.18
   2-hydroxyestrone-4-S-glutathione → estrone-2,3-quinone + GSH  (peroxisome)
   Genes: HPGDS

13093. (reversible), EC 2.5.1.18
   estrone-2,3-quinone + GSH → 2-hydroxyestrone-4-S-glutathione  (peroxisome)
   Genes: GSTM4

13094. MAR02075_EXP_13, EC 2.5.1.18
   2-hydroxyestrone-4-S-glutathione → estrone-2,3-quinone + GSH  (peroxisome)
   Genes: GSTM4

13095. (reversible), EC 2.5.1.18
   estrone-2,3-quinone + GSH → 2-hydroxyestrone-4-S-glutathione  (peroxisome)
   Genes: GSTA4

13096. MAR02075_EXP_14, EC 2.5.1.18
   2-hydroxyestrone-4-S-glutathione → estrone-2,3-quinone + GSH  (peroxisome)
   Genes: GSTA4

13097. (reversible), EC 2.5.1.18
   estrone-2,3-quinone + GSH → 2-hydroxyestrone-4-S-glutathione  (peroxisome)
   Genes: GSTA3

13098. MAR02075_EXP_15, EC 2.5.1.18
   2-hydroxyestrone-4-S-glutathione → estrone-2,3-quinone + GSH  (peroxisome)
   Genes: GSTA3

13099. (reversible), EC 2.5.1.18
   estrone-2,3-quinone + GSH → 2-hydroxyestrone-4-S-glutathione  (peroxisome)
   Genes: GSTA5

13100. MAR02075_EXP_16, EC 2.5.1.18
   2-hydroxyestrone-4-S-glutathione → estrone-2,3-quinone + GSH  (peroxisome)
   Genes: GSTA5

13101. (reversible), EC 2.5.1.18
   estrone-2,3-quinone + GSH → 2-hydroxyestrone-4-S-glutathione  (peroxisome)
   Genes: GSTK1

13102. MAR02075_EXP_17, EC 2.5.1.18
   2-hydroxyestrone-4-S-glutathione → estrone-2,3-quinone + GSH  (peroxisome)
   Genes: GSTK1

13103. (reversible), EC 2.5.1.18
   estrone-2,3-quinone + GSH → 2-hydroxyestrone-4-S-glutathione  (peroxisome)
   Genes: GSTM2

13104. MAR02075_EXP_18, EC 2.5.1.18
   2-hydroxyestrone-4-S-glutathione → estrone-2,3-quinone + GSH  (peroxisome)
   Genes: GSTM2

13105. (reversible), EC 2.5.1.18
   estrone-2,3-quinone + GSH → 2-hydroxyestrone-4-S-glutathione  (peroxisome)
   Genes: GSTA1

13106. MAR02075_EXP_19, EC 2.5.1.18
   2-hydroxyestrone-4-S-glutathione → estrone-2,3-quinone + GSH  (peroxisome)
   Genes: GSTA1

13107. (reversible), EC 2.5.1.18
   estrone-2,3-quinone + GSH → 2-hydroxyestrone-4-S-glutathione  (peroxisome)
   Genes: GSTO2

13108. MAR02075_EXP_2, EC 2.5.1.18
   2-hydroxyestrone-4-S-glutathione → estrone-2,3-quinone + GSH  (peroxisome)
   Genes: GSTO2

13109. (reversible), EC 2.5.1.18
   estrone-2,3-quinone + GSH → 2-hydroxyestrone-4-S-glutathione  (peroxisome)
   Genes: GSTA2

13110. MAR02075_EXP_20, EC 2.5.1.18
   2-hydroxyestrone-4-S-glutathione → estrone-2,3-quinone + GSH  (peroxisome)
   Genes: GSTA2

13111. (reversible), EC 2.5.1.18
   estrone-2,3-quinone + GSH → 2-hydroxyestrone-4-S-glutathione  (peroxisome)
   Genes: GSTP1

13112. MAR02075_EXP_3, EC 2.5.1.18
   2-hydroxyestrone-4-S-glutathione → estrone-2,3-quinone + GSH  (peroxisome)
   Genes: GSTP1

13113. (reversible), EC 2.5.1.18
   estrone-2,3-quinone + GSH → 2-hydroxyestrone-4-S-glutathione  (peroxisome)
   Genes: MGST2

13114. MAR02075_EXP_4, EC 2.5.1.18
   2-hydroxyestrone-4-S-glutathione → estrone-2,3-quinone + GSH  (peroxisome)
   Genes: MGST2

13115. (reversible), EC 2.5.1.18
   estrone-2,3-quinone + GSH → 2-hydroxyestrone-4-S-glutathione  (peroxisome)
   Genes: GSTZ1

13116. MAR02075_EXP_5, EC 2.5.1.18
   2-hydroxyestrone-4-S-glutathione → estrone-2,3-quinone + GSH  (peroxisome)
   Genes: GSTZ1

13117. (reversible), EC 2.5.1.18
   estrone-2,3-quinone + GSH → 2-hydroxyestrone-4-S-glutathione  (peroxisome)
   Genes: GSTT2B

13118. MAR02075_EXP_6, EC 2.5.1.18
   2-hydroxyestrone-4-S-glutathione → estrone-2,3-quinone + GSH  (peroxisome)
   Genes: GSTT2B

13119. (reversible), EC 2.5.1.18
   estrone-2,3-quinone + GSH → 2-hydroxyestrone-4-S-glutathione  (peroxisome)
   Genes: GSTM1

13120. MAR02075_EXP_7, EC 2.5.1.18
   2-hydroxyestrone-4-S-glutathione → estrone-2,3-quinone + GSH  (peroxisome)
   Genes: GSTM1

13121. (reversible), EC 2.5.1.18
   estrone-2,3-quinone + GSH → 2-hydroxyestrone-4-S-glutathione  (peroxisome)
   Genes: GSTM5

13122. MAR02075_EXP_8, EC 2.5.1.18
   2-hydroxyestrone-4-S-glutathione → estrone-2,3-quinone + GSH  (peroxisome)
   Genes: GSTM5

13123. (reversible), EC 2.5.1.18
   estrone-2,3-quinone + GSH → 2-hydroxyestrone-4-S-glutathione  (peroxisome)
   Genes: GSTM3

13124. MAR02075_EXP_9, EC 2.5.1.18
   2-hydroxyestrone-4-S-glutathione → estrone-2,3-quinone + GSH  (peroxisome)
   Genes: GSTM3

13125. (reversible), EC 2.5.1.18
   estrone-3,4-quinone + GSH → 4-hydroxyestrone-2-S-glutathione  (peroxisome)
   Genes: MGST1

13126. MAR02086_EXP_1, EC 2.5.1.18
   4-hydroxyestrone-2-S-glutathione → estrone-3,4-quinone + GSH  (peroxisome)
   Genes: MGST1

13127. (reversible), EC 2.5.1.18
   estrone-3,4-quinone + GSH → 4-hydroxyestrone-2-S-glutathione  (peroxisome)
   Genes: MGST3

13128. MAR02086_EXP_10, EC 2.5.1.18
   4-hydroxyestrone-2-S-glutathione → estrone-3,4-quinone + GSH  (peroxisome)
   Genes: MGST3

13129. (reversible), EC 2.5.1.18
   estrone-3,4-quinone + GSH → 4-hydroxyestrone-2-S-glutathione  (peroxisome)
   Genes: GSTO1

13130. MAR02086_EXP_11, EC 2.5.1.18
   4-hydroxyestrone-2-S-glutathione → estrone-3,4-quinone + GSH  (peroxisome)
   Genes: GSTO1

13131. (reversible), EC 2.5.1.18
   estrone-3,4-quinone + GSH → 4-hydroxyestrone-2-S-glutathione  (peroxisome)
   Genes: HPGDS

13132. MAR02086_EXP_12, EC 2.5.1.18
   4-hydroxyestrone-2-S-glutathione → estrone-3,4-quinone + GSH  (peroxisome)
   Genes: HPGDS

13133. (reversible), EC 2.5.1.18
   estrone-3,4-quinone + GSH → 4-hydroxyestrone-2-S-glutathione  (peroxisome)
   Genes: GSTM4

13134. MAR02086_EXP_13, EC 2.5.1.18
   4-hydroxyestrone-2-S-glutathione → estrone-3,4-quinone + GSH  (peroxisome)
   Genes: GSTM4

13135. (reversible), EC 2.5.1.18
   estrone-3,4-quinone + GSH → 4-hydroxyestrone-2-S-glutathione  (peroxisome)
   Genes: GSTA4

13136. MAR02086_EXP_14, EC 2.5.1.18
   4-hydroxyestrone-2-S-glutathione → estrone-3,4-quinone + GSH  (peroxisome)
   Genes: GSTA4

13137. (reversible), EC 2.5.1.18
   estrone-3,4-quinone + GSH → 4-hydroxyestrone-2-S-glutathione  (peroxisome)
   Genes: GSTA3

13138. MAR02086_EXP_15, EC 2.5.1.18
   4-hydroxyestrone-2-S-glutathione → estrone-3,4-quinone + GSH  (peroxisome)
   Genes: GSTA3

13139. (reversible), EC 2.5.1.18
   estrone-3,4-quinone + GSH → 4-hydroxyestrone-2-S-glutathione  (peroxisome)
   Genes: GSTA5

13140. MAR02086_EXP_16, EC 2.5.1.18
   4-hydroxyestrone-2-S-glutathione → estrone-3,4-quinone + GSH  (peroxisome)
   Genes: GSTA5

13141. (reversible), EC 2.5.1.18
   estrone-3,4-quinone + GSH → 4-hydroxyestrone-2-S-glutathione  (peroxisome)
   Genes: GSTK1

13142. MAR02086_EXP_17, EC 2.5.1.18
   4-hydroxyestrone-2-S-glutathione → estrone-3,4-quinone + GSH  (peroxisome)
   Genes: GSTK1

13143. (reversible), EC 2.5.1.18
   estrone-3,4-quinone + GSH → 4-hydroxyestrone-2-S-glutathione  (peroxisome)
   Genes: GSTM2

13144. MAR02086_EXP_18, EC 2.5.1.18
   4-hydroxyestrone-2-S-glutathione → estrone-3,4-quinone + GSH  (peroxisome)
   Genes: GSTM2

13145. (reversible), EC 2.5.1.18
   estrone-3,4-quinone + GSH → 4-hydroxyestrone-2-S-glutathione  (peroxisome)
   Genes: GSTA1

13146. MAR02086_EXP_19, EC 2.5.1.18
   4-hydroxyestrone-2-S-glutathione → estrone-3,4-quinone + GSH  (peroxisome)
   Genes: GSTA1

13147. (reversible), EC 2.5.1.18
   estrone-3,4-quinone + GSH → 4-hydroxyestrone-2-S-glutathione  (peroxisome)
   Genes: GSTO2

13148. MAR02086_EXP_2, EC 2.5.1.18
   4-hydroxyestrone-2-S-glutathione → estrone-3,4-quinone + GSH  (peroxisome)
   Genes: GSTO2

13149. (reversible), EC 2.5.1.18
   estrone-3,4-quinone + GSH → 4-hydroxyestrone-2-S-glutathione  (peroxisome)
   Genes: GSTA2

13150. MAR02086_EXP_20, EC 2.5.1.18
   4-hydroxyestrone-2-S-glutathione → estrone-3,4-quinone + GSH  (peroxisome)
   Genes: GSTA2

13151. (reversible), EC 2.5.1.18
   estrone-3,4-quinone + GSH → 4-hydroxyestrone-2-S-glutathione  (peroxisome)
   Genes: GSTP1

13152. MAR02086_EXP_3, EC 2.5.1.18
   4-hydroxyestrone-2-S-glutathione → estrone-3,4-quinone + GSH  (peroxisome)
   Genes: GSTP1

13153. (reversible), EC 2.5.1.18
   estrone-3,4-quinone + GSH → 4-hydroxyestrone-2-S-glutathione  (peroxisome)
   Genes: MGST2

13154. MAR02086_EXP_4, EC 2.5.1.18
   4-hydroxyestrone-2-S-glutathione → estrone-3,4-quinone + GSH  (peroxisome)
   Genes: MGST2

13155. (reversible), EC 2.5.1.18
   estrone-3,4-quinone + GSH → 4-hydroxyestrone-2-S-glutathione  (peroxisome)
   Genes: GSTZ1

13156. MAR02086_EXP_5, EC 2.5.1.18
   4-hydroxyestrone-2-S-glutathione → estrone-3,4-quinone + GSH  (peroxisome)
   Genes: GSTZ1

13157. (reversible), EC 2.5.1.18
   estrone-3,4-quinone + GSH → 4-hydroxyestrone-2-S-glutathione  (peroxisome)
   Genes: GSTT2B

13158. MAR02086_EXP_6, EC 2.5.1.18
   4-hydroxyestrone-2-S-glutathione → estrone-3,4-quinone + GSH  (peroxisome)
   Genes: GSTT2B

13159. (reversible), EC 2.5.1.18
   estrone-3,4-quinone + GSH → 4-hydroxyestrone-2-S-glutathione  (peroxisome)
   Genes: GSTM1

13160. MAR02086_EXP_7, EC 2.5.1.18
   4-hydroxyestrone-2-S-glutathione → estrone-3,4-quinone + GSH  (peroxisome)
   Genes: GSTM1

13161. (reversible), EC 2.5.1.18
   estrone-3,4-quinone + GSH → 4-hydroxyestrone-2-S-glutathione  (peroxisome)
   Genes: GSTM5

13162. MAR02086_EXP_8, EC 2.5.1.18
   4-hydroxyestrone-2-S-glutathione → estrone-3,4-quinone + GSH  (peroxisome)
   Genes: GSTM5

13163. (reversible), EC 2.5.1.18
   estrone-3,4-quinone + GSH → 4-hydroxyestrone-2-S-glutathione  (peroxisome)
   Genes: GSTM3

13164. MAR02086_EXP_9, EC 2.5.1.18
   4-hydroxyestrone-2-S-glutathione → estrone-3,4-quinone + GSH  (peroxisome)
   Genes: GSTM3

13165. MAR02098_EXP_1, EC 2.5.1.18
   17beta-estradiol-3,4-quinone + GSH → 4-hydroxy-17beta-estradiol-2-S-glutathione  (peroxisome)
   Genes: MGST1

13166. (reversible), EC 2.5.1.18
   4-hydroxy-17beta-estradiol-2-S-glutathione → 17beta-estradiol-3,4-quinone + GSH  (peroxisome)
   Genes: MGST1

13167. MAR02098_EXP_10, EC 2.5.1.18
   17beta-estradiol-3,4-quinone + GSH → 4-hydroxy-17beta-estradiol-2-S-glutathione  (peroxisome)
   Genes: MGST3

13168. (reversible), EC 2.5.1.18
   4-hydroxy-17beta-estradiol-2-S-glutathione → 17beta-estradiol-3,4-quinone + GSH  (peroxisome)
   Genes: MGST3

13169. MAR02098_EXP_11, EC 2.5.1.18
   17beta-estradiol-3,4-quinone + GSH → 4-hydroxy-17beta-estradiol-2-S-glutathione  (peroxisome)
   Genes: GSTO1

13170. (reversible), EC 2.5.1.18
   4-hydroxy-17beta-estradiol-2-S-glutathione → 17beta-estradiol-3,4-quinone + GSH  (peroxisome)
   Genes: GSTO1

13171. MAR02098_EXP_12, EC 2.5.1.18
   17beta-estradiol-3,4-quinone + GSH → 4-hydroxy-17beta-estradiol-2-S-glutathione  (peroxisome)
   Genes: HPGDS

13172. (reversible), EC 2.5.1.18
   4-hydroxy-17beta-estradiol-2-S-glutathione → 17beta-estradiol-3,4-quinone + GSH  (peroxisome)
   Genes: HPGDS

13173. MAR02098_EXP_13, EC 2.5.1.18
   17beta-estradiol-3,4-quinone + GSH → 4-hydroxy-17beta-estradiol-2-S-glutathione  (peroxisome)
   Genes: GSTM4

13174. (reversible), EC 2.5.1.18
   4-hydroxy-17beta-estradiol-2-S-glutathione → 17beta-estradiol-3,4-quinone + GSH  (peroxisome)
   Genes: GSTM4

13175. MAR02098_EXP_14, EC 2.5.1.18
   17beta-estradiol-3,4-quinone + GSH → 4-hydroxy-17beta-estradiol-2-S-glutathione  (peroxisome)
   Genes: GSTA4

13176. (reversible), EC 2.5.1.18
   4-hydroxy-17beta-estradiol-2-S-glutathione → 17beta-estradiol-3,4-quinone + GSH  (peroxisome)
   Genes: GSTA4

13177. MAR02098_EXP_15, EC 2.5.1.18
   17beta-estradiol-3,4-quinone + GSH → 4-hydroxy-17beta-estradiol-2-S-glutathione  (peroxisome)
   Genes: GSTA3

13178. (reversible), EC 2.5.1.18
   4-hydroxy-17beta-estradiol-2-S-glutathione → 17beta-estradiol-3,4-quinone + GSH  (peroxisome)
   Genes: GSTA3

13179. MAR02098_EXP_16, EC 2.5.1.18
   17beta-estradiol-3,4-quinone + GSH → 4-hydroxy-17beta-estradiol-2-S-glutathione  (peroxisome)
   Genes: GSTA5

13180. (reversible), EC 2.5.1.18
   4-hydroxy-17beta-estradiol-2-S-glutathione → 17beta-estradiol-3,4-quinone + GSH  (peroxisome)
   Genes: GSTA5

13181. MAR02098_EXP_17, EC 2.5.1.18
   17beta-estradiol-3,4-quinone + GSH → 4-hydroxy-17beta-estradiol-2-S-glutathione  (peroxisome)
   Genes: GSTK1

13182. (reversible), EC 2.5.1.18
   4-hydroxy-17beta-estradiol-2-S-glutathione → 17beta-estradiol-3,4-quinone + GSH  (peroxisome)
   Genes: GSTK1

13183. MAR02098_EXP_18, EC 2.5.1.18
   17beta-estradiol-3,4-quinone + GSH → 4-hydroxy-17beta-estradiol-2-S-glutathione  (peroxisome)
   Genes: GSTM2

13184. (reversible), EC 2.5.1.18
   4-hydroxy-17beta-estradiol-2-S-glutathione → 17beta-estradiol-3,4-quinone + GSH  (peroxisome)
   Genes: GSTM2

13185. MAR02098_EXP_19, EC 2.5.1.18
   17beta-estradiol-3,4-quinone + GSH → 4-hydroxy-17beta-estradiol-2-S-glutathione  (peroxisome)
   Genes: GSTA1

13186. (reversible), EC 2.5.1.18
   4-hydroxy-17beta-estradiol-2-S-glutathione → 17beta-estradiol-3,4-quinone + GSH  (peroxisome)
   Genes: GSTA1

13187. MAR02098_EXP_2, EC 2.5.1.18
   17beta-estradiol-3,4-quinone + GSH → 4-hydroxy-17beta-estradiol-2-S-glutathione  (peroxisome)
   Genes: GSTO2

13188. (reversible), EC 2.5.1.18
   4-hydroxy-17beta-estradiol-2-S-glutathione → 17beta-estradiol-3,4-quinone + GSH  (peroxisome)
   Genes: GSTO2

13189. MAR02098_EXP_20, EC 2.5.1.18
   17beta-estradiol-3,4-quinone + GSH → 4-hydroxy-17beta-estradiol-2-S-glutathione  (peroxisome)
   Genes: GSTA2

13190. (reversible), EC 2.5.1.18
   4-hydroxy-17beta-estradiol-2-S-glutathione → 17beta-estradiol-3,4-quinone + GSH  (peroxisome)
   Genes: GSTA2

13191. MAR02098_EXP_3, EC 2.5.1.18
   17beta-estradiol-3,4-quinone + GSH → 4-hydroxy-17beta-estradiol-2-S-glutathione  (peroxisome)
   Genes: GSTP1

13192. (reversible), EC 2.5.1.18
   4-hydroxy-17beta-estradiol-2-S-glutathione → 17beta-estradiol-3,4-quinone + GSH  (peroxisome)
   Genes: GSTP1

13193. MAR02098_EXP_4, EC 2.5.1.18
   17beta-estradiol-3,4-quinone + GSH → 4-hydroxy-17beta-estradiol-2-S-glutathione  (peroxisome)
   Genes: MGST2

13194. (reversible), EC 2.5.1.18
   4-hydroxy-17beta-estradiol-2-S-glutathione → 17beta-estradiol-3,4-quinone + GSH  (peroxisome)
   Genes: MGST2

13195. MAR02098_EXP_5, EC 2.5.1.18
   17beta-estradiol-3,4-quinone + GSH → 4-hydroxy-17beta-estradiol-2-S-glutathione  (peroxisome)
   Genes: GSTZ1

13196. (reversible), EC 2.5.1.18
   4-hydroxy-17beta-estradiol-2-S-glutathione → 17beta-estradiol-3,4-quinone + GSH  (peroxisome)
   Genes: GSTZ1

13197. MAR02098_EXP_6, EC 2.5.1.18
   17beta-estradiol-3,4-quinone + GSH → 4-hydroxy-17beta-estradiol-2-S-glutathione  (peroxisome)
   Genes: GSTT2B

13198. (reversible), EC 2.5.1.18
   4-hydroxy-17beta-estradiol-2-S-glutathione → 17beta-estradiol-3,4-quinone + GSH  (peroxisome)
   Genes: GSTT2B

13199. MAR02098_EXP_7, EC 2.5.1.18
   17beta-estradiol-3,4-quinone + GSH → 4-hydroxy-17beta-estradiol-2-S-glutathione  (peroxisome)
   Genes: GSTM1

13200. (reversible), EC 2.5.1.18
   4-hydroxy-17beta-estradiol-2-S-glutathione → 17beta-estradiol-3,4-quinone + GSH  (peroxisome)
   Genes: GSTM1

13201. MAR02098_EXP_8, EC 2.5.1.18
   17beta-estradiol-3,4-quinone + GSH → 4-hydroxy-17beta-estradiol-2-S-glutathione  (peroxisome)
   Genes: GSTM5

13202. (reversible), EC 2.5.1.18
   4-hydroxy-17beta-estradiol-2-S-glutathione → 17beta-estradiol-3,4-quinone + GSH  (peroxisome)
   Genes: GSTM5

13203. MAR02098_EXP_9, EC 2.5.1.18
   17beta-estradiol-3,4-quinone + GSH → 4-hydroxy-17beta-estradiol-2-S-glutathione  (peroxisome)
   Genes: GSTM3

13204. (reversible), EC 2.5.1.18
   4-hydroxy-17beta-estradiol-2-S-glutathione → 17beta-estradiol-3,4-quinone + GSH  (peroxisome)
   Genes: GSTM3

13205. MAR02109_EXP_1, EC 2.5.1.18
   17beta-estradiol-2,3-quinone + GSH → 2-hydroxy-17beta-estradiol-4-S-glutathione  (peroxisome)
   Genes: MGST1

13206. (reversible), EC 2.5.1.18
   2-hydroxy-17beta-estradiol-4-S-glutathione → 17beta-estradiol-2,3-quinone + GSH  (peroxisome)
   Genes: MGST1

13207. MAR02109_EXP_10, EC 2.5.1.18
   17beta-estradiol-2,3-quinone + GSH → 2-hydroxy-17beta-estradiol-4-S-glutathione  (peroxisome)
   Genes: MGST3

13208. (reversible), EC 2.5.1.18
   2-hydroxy-17beta-estradiol-4-S-glutathione → 17beta-estradiol-2,3-quinone + GSH  (peroxisome)
   Genes: MGST3

13209. MAR02109_EXP_11, EC 2.5.1.18
   17beta-estradiol-2,3-quinone + GSH → 2-hydroxy-17beta-estradiol-4-S-glutathione  (peroxisome)
   Genes: GSTO1

13210. (reversible), EC 2.5.1.18
   2-hydroxy-17beta-estradiol-4-S-glutathione → 17beta-estradiol-2,3-quinone + GSH  (peroxisome)
   Genes: GSTO1

13211. MAR02109_EXP_12, EC 2.5.1.18
   17beta-estradiol-2,3-quinone + GSH → 2-hydroxy-17beta-estradiol-4-S-glutathione  (peroxisome)
   Genes: HPGDS

13212. (reversible), EC 2.5.1.18
   2-hydroxy-17beta-estradiol-4-S-glutathione → 17beta-estradiol-2,3-quinone + GSH  (peroxisome)
   Genes: HPGDS

13213. MAR02109_EXP_13, EC 2.5.1.18
   17beta-estradiol-2,3-quinone + GSH → 2-hydroxy-17beta-estradiol-4-S-glutathione  (peroxisome)
   Genes: GSTM4

13214. (reversible), EC 2.5.1.18
   2-hydroxy-17beta-estradiol-4-S-glutathione → 17beta-estradiol-2,3-quinone + GSH  (peroxisome)
   Genes: GSTM4

13215. MAR02109_EXP_14, EC 2.5.1.18
   17beta-estradiol-2,3-quinone + GSH → 2-hydroxy-17beta-estradiol-4-S-glutathione  (peroxisome)
   Genes: GSTA4

13216. (reversible), EC 2.5.1.18
   2-hydroxy-17beta-estradiol-4-S-glutathione → 17beta-estradiol-2,3-quinone + GSH  (peroxisome)
   Genes: GSTA4

13217. MAR02109_EXP_15, EC 2.5.1.18
   17beta-estradiol-2,3-quinone + GSH → 2-hydroxy-17beta-estradiol-4-S-glutathione  (peroxisome)
   Genes: GSTA3

13218. (reversible), EC 2.5.1.18
   2-hydroxy-17beta-estradiol-4-S-glutathione → 17beta-estradiol-2,3-quinone + GSH  (peroxisome)
   Genes: GSTA3

13219. MAR02109_EXP_16, EC 2.5.1.18
   17beta-estradiol-2,3-quinone + GSH → 2-hydroxy-17beta-estradiol-4-S-glutathione  (peroxisome)
   Genes: GSTA5

13220. (reversible), EC 2.5.1.18
   2-hydroxy-17beta-estradiol-4-S-glutathione → 17beta-estradiol-2,3-quinone + GSH  (peroxisome)
   Genes: GSTA5

13221. MAR02109_EXP_17, EC 2.5.1.18
   17beta-estradiol-2,3-quinone + GSH → 2-hydroxy-17beta-estradiol-4-S-glutathione  (peroxisome)
   Genes: GSTK1

13222. (reversible), EC 2.5.1.18
   2-hydroxy-17beta-estradiol-4-S-glutathione → 17beta-estradiol-2,3-quinone + GSH  (peroxisome)
   Genes: GSTK1

13223. MAR02109_EXP_18, EC 2.5.1.18
   17beta-estradiol-2,3-quinone + GSH → 2-hydroxy-17beta-estradiol-4-S-glutathione  (peroxisome)
   Genes: GSTM2

13224. (reversible), EC 2.5.1.18
   2-hydroxy-17beta-estradiol-4-S-glutathione → 17beta-estradiol-2,3-quinone + GSH  (peroxisome)
   Genes: GSTM2

13225. MAR02109_EXP_19, EC 2.5.1.18
   17beta-estradiol-2,3-quinone + GSH → 2-hydroxy-17beta-estradiol-4-S-glutathione  (peroxisome)
   Genes: GSTA1

13226. (reversible), EC 2.5.1.18
   2-hydroxy-17beta-estradiol-4-S-glutathione → 17beta-estradiol-2,3-quinone + GSH  (peroxisome)
   Genes: GSTA1

13227. MAR02109_EXP_2, EC 2.5.1.18
   17beta-estradiol-2,3-quinone + GSH → 2-hydroxy-17beta-estradiol-4-S-glutathione  (peroxisome)
   Genes: GSTO2

13228. (reversible), EC 2.5.1.18
   2-hydroxy-17beta-estradiol-4-S-glutathione → 17beta-estradiol-2,3-quinone + GSH  (peroxisome)
   Genes: GSTO2

13229. MAR02109_EXP_20, EC 2.5.1.18
   17beta-estradiol-2,3-quinone + GSH → 2-hydroxy-17beta-estradiol-4-S-glutathione  (peroxisome)
   Genes: GSTA2

13230. (reversible), EC 2.5.1.18
   2-hydroxy-17beta-estradiol-4-S-glutathione → 17beta-estradiol-2,3-quinone + GSH  (peroxisome)
   Genes: GSTA2

13231. MAR02109_EXP_3, EC 2.5.1.18
   17beta-estradiol-2,3-quinone + GSH → 2-hydroxy-17beta-estradiol-4-S-glutathione  (peroxisome)
   Genes: GSTP1

13232. (reversible), EC 2.5.1.18
   2-hydroxy-17beta-estradiol-4-S-glutathione → 17beta-estradiol-2,3-quinone + GSH  (peroxisome)
   Genes: GSTP1

13233. MAR02109_EXP_4, EC 2.5.1.18
   17beta-estradiol-2,3-quinone + GSH → 2-hydroxy-17beta-estradiol-4-S-glutathione  (peroxisome)
   Genes: MGST2

13234. (reversible), EC 2.5.1.18
   2-hydroxy-17beta-estradiol-4-S-glutathione → 17beta-estradiol-2,3-quinone + GSH  (peroxisome)
   Genes: MGST2

13235. MAR02109_EXP_5, EC 2.5.1.18
   17beta-estradiol-2,3-quinone + GSH → 2-hydroxy-17beta-estradiol-4-S-glutathione  (peroxisome)
   Genes: GSTZ1

13236. (reversible), EC 2.5.1.18
   2-hydroxy-17beta-estradiol-4-S-glutathione → 17beta-estradiol-2,3-quinone + GSH  (peroxisome)
   Genes: GSTZ1

13237. MAR02109_EXP_6, EC 2.5.1.18
   17beta-estradiol-2,3-quinone + GSH → 2-hydroxy-17beta-estradiol-4-S-glutathione  (peroxisome)
   Genes: GSTT2B

13238. (reversible), EC 2.5.1.18
   2-hydroxy-17beta-estradiol-4-S-glutathione → 17beta-estradiol-2,3-quinone + GSH  (peroxisome)
   Genes: GSTT2B

13239. MAR02109_EXP_7, EC 2.5.1.18
   17beta-estradiol-2,3-quinone + GSH → 2-hydroxy-17beta-estradiol-4-S-glutathione  (peroxisome)
   Genes: GSTM1

13240. (reversible), EC 2.5.1.18
   2-hydroxy-17beta-estradiol-4-S-glutathione → 17beta-estradiol-2,3-quinone + GSH  (peroxisome)
   Genes: GSTM1

13241. MAR02109_EXP_8, EC 2.5.1.18
   17beta-estradiol-2,3-quinone + GSH → 2-hydroxy-17beta-estradiol-4-S-glutathione  (peroxisome)
   Genes: GSTM5

13242. (reversible), EC 2.5.1.18
   2-hydroxy-17beta-estradiol-4-S-glutathione → 17beta-estradiol-2,3-quinone + GSH  (peroxisome)
   Genes: GSTM5

13243. MAR02109_EXP_9, EC 2.5.1.18
   17beta-estradiol-2,3-quinone + GSH → 2-hydroxy-17beta-estradiol-4-S-glutathione  (peroxisome)
   Genes: GSTM3

13244. (reversible), EC 2.5.1.18
   2-hydroxy-17beta-estradiol-4-S-glutathione → 17beta-estradiol-2,3-quinone + GSH  (peroxisome)
   Genes: GSTM3

13245. MAR02113_EXP_1, EC 2.5.1.18
   17beta-estradiol-2,3-quinone + GSH → 2-hydroxy-17beta-estradiol-1-S-glutathione  (peroxisome)
   Genes: MGST1

13246. (reversible), EC 2.5.1.18
   2-hydroxy-17beta-estradiol-1-S-glutathione → 17beta-estradiol-2,3-quinone + GSH  (peroxisome)
   Genes: MGST1

13247. MAR02113_EXP_10, EC 2.5.1.18
   17beta-estradiol-2,3-quinone + GSH → 2-hydroxy-17beta-estradiol-1-S-glutathione  (peroxisome)
   Genes: MGST3

13248. (reversible), EC 2.5.1.18
   2-hydroxy-17beta-estradiol-1-S-glutathione → 17beta-estradiol-2,3-quinone + GSH  (peroxisome)
   Genes: MGST3

13249. MAR02113_EXP_11, EC 2.5.1.18
   17beta-estradiol-2,3-quinone + GSH → 2-hydroxy-17beta-estradiol-1-S-glutathione  (peroxisome)
   Genes: GSTO1

13250. (reversible), EC 2.5.1.18
   2-hydroxy-17beta-estradiol-1-S-glutathione → 17beta-estradiol-2,3-quinone + GSH  (peroxisome)
   Genes: GSTO1

13251. MAR02113_EXP_12, EC 2.5.1.18
   17beta-estradiol-2,3-quinone + GSH → 2-hydroxy-17beta-estradiol-1-S-glutathione  (peroxisome)
   Genes: HPGDS

13252. (reversible), EC 2.5.1.18
   2-hydroxy-17beta-estradiol-1-S-glutathione → 17beta-estradiol-2,3-quinone + GSH  (peroxisome)
   Genes: HPGDS